Histidine metabolism in an organism or community that the file does not name
Subsystem of NL_bin_26_pep (JianfengLiu1/Biohydrogen_GEMs_iMeta), a genome-scale metabolic model of an organism or community that the file does not name. It holds 10 reactions and 5 genes.
The model file names no subsystems; reactions are grouped by the subsystem or pathway that their identifiers have in BiGG, VMH, KEGG or MetaCyc, so a group may be only a fragment of its pathway.

1. Phosphoribosylpyrophosphate synthetase (PRPPS), EC 2.7.6.1
   ATP + Alpha-D-Ribose 5-phosphate ⇌ AMP + H+ + 5-Phospho-alpha-D-ribose 1-diphosphate  (cytosol)
   Genes: NL_bin_26_GM000122

2. ATP phosphoribosyltransferase (ATPPRT), EC 2.4.2.17
   ATP + 5-Phospho-alpha-D-ribose 1-diphosphate → 1-(5-Phosphoribosyl)-ATP + Diphosphate  (cytosol)

3. 1-(5-phosphoribosyl)-5-[(5-phosphoribosylamino)methylideneamino)imidazole-4-carboxamide isomerase (PRMICI), EC 5.3.1.16
   1-(5-Phosphoribosyl)-5-[(5-phosphoribosylamino)methylideneamino]imidazole-4-carboxamide ⇌ 5-[(5-phospho-1-deoxyribulos-1-ylamino)methylideneamino]-1-(5-phosphoribosyl)imidazole-4-carboxamide  (cytosol)

4. Imidazole-glycerol-3-phosphate synthase (IG3PS), EC 2.4.2.-, 4.1.3.-, 4.3.2.
   5-[(5-phospho-1-deoxyribulos-1-ylamino)methylideneamino]-1-(5-phosphoribosyl)imidazole-4-carboxamide + L-Glutamine → D-erythro-1-(Imidazol-4-yl)glycerol 3-phosphate + 5-Amino-1-(5-Phospho-D-ribosyl)imidazole-4-carboxamide + L-Glutamate + H+  (cytosol)

5. Histidinol-phosphate transaminase (HSTPT), EC 2.6.1.9
   L-Glutamate + 3-(Imidazol-4-yl)-2-oxopropyl phosphate → 2-Oxoglutarate + L-Histidinol phosphate  (cytosol)
   Genes: NL_bin_26_GM001051

6. Histidinol-phosphatase, cytosol (HP), EC 3.1.3.15
   H2O + H+ + L-Histidinol phosphate → L-Histidinol + Phosphate  (cytosol)

7. Histidinol dehydrogenase (HISTD), EC 1.1.1.23
   L-Histidinol + H2O + 2 Nicotinamide adenine dinucleotide → 3 H+ + L-Histidine + 2 Nicotinamide adenine dinucleotide - reduced  (cytosol)

8. Histidase r (HISDr), EC 4.3.1.3
   L-Histidine → Ammonium + Urocanate  (cytosol)
   Genes: NL_bin_26_GM001041

9. Urocanase (URCN), EC 4.2.1.49
   H2O + Urocanate → 4-Imidazolone-5-propanoate  (cytosol)
   Genes: NL_bin_26_GM001502

10. Imidazolonepropionase (IZPN), EC 3.5.2.7
   4-Imidazolone-5-propanoate + H2O → N-Formimidoyl-L-glutamate  (cytosol)
   Genes: NL_bin_26_GM000807